Glycine, Serine and threonine metabolism in Pseudomonas putida KT2440
Subsystem of iJN746 (SophiaSantos/DesignOptimizationMicrobialCommunities), a genome-scale metabolic model of Pseudomonas putida KT2440. It holds 25 reactions and 42 genes.

- Choline [periplasm] + H+ [periplasm] → H+ [cytoplasm] + Choline [cytoplasm]. choline transport via proton symport (periplasm), encoded by PP_5061.
- NAD+ + Choline → H+ + NADH + Betaine aldehyde in the cytoplasm. choline dehydrogenase (EC 1.1.1, 1.1.1.1), encoded by PP_5064.
- NAD+ + H2O + Betaine aldehyde → 2 H+ + NADH + Glycine betaine in the cytoplasm. betaine-aldehyde dehydrogenase (EC 1.2.1.8), encoded by PP_5063.
- L-Homocysteine + Glycine betaine → N,N-Dimethylglycine + L-Methionine in the cytoplasm. betaine-homocysteine S-methyltransferase (EC 2.1.1.5), no gene assigned.
- H2O + FAD + N,N-Dimethylglycine ⇌ FADH2 + Sarcosine + Formaldehyde in the cytoplasm. dimethylglycine dehydrogenase, no gene assigned.
- H2O + O2 + Sarcosine → Hydrogen peroxide + Formaldehyde + Glycine in the cytoplasm. sarcosine oxidase (EC 1.5.3.1), encoded by PP_0323 and PP_0324 and PP_0325 and PP_0326.
- tRNA(Gly) + ATP + Glycine → AMP + Diphosphate + Glycyl-tRNA(Gly) in the cytoplasm. Glycyl-tRNA synthetase (EC 6.1.1.14), encoded by PP_0060 and PP_0061.
- NAD+ + 5,6,7,8-Tetrahydrofolate + Glycine → Ammonium + NADH + CO2 + 5,10-Methylenetetrahydrofolate in the cytoplasm. Glycine Cleavage System (EC 1.4.4.2, 1.8.1.4, 2.1.2.10), encoded by (PP_0986 and PP_0988 and PP_0989 and PP_4187) or (PP_4187 and PP_5192 and PP_5193 and PP_5194).
- L-Serine + 5,6,7,8-Tetrahydrofolate ⇌ H2O + Glycine + 5,10-Methylenetetrahydrofolate in the cytoplasm. glycine hydroxymethyltransferase, reversible (EC 2.1.2.1), encoded by PP_0322 or PP_0671.
- L-Threonine ⇌ Acetaldehyde + Glycine in the cytoplasm. Threonine Aldolase, encoded by PP_0321.
- Hydroxypyruvate + H+ + NADH ⇌ NAD+ + (R)-Glycerate in the cytoplasm. glycerate dehydrogenase, encoded by PP_0762.
- ATP + (R)-Glycerate → 3-Phospho-D-glycerate + H+ + ADP in the cytoplasm. glycerate kinase (EC 2.7.1.31), encoded by PP_3178.
- 3-Phospho-D-glycerate + NAD+ ⇌ H+ + 3-Phosphohydroxypyruvate + NADH in the cytoplasm. phosphoglycerate dehydrogenase reversible, encoded by PP_5155.
- L-Glutamate + 3-Phosphohydroxypyruvate ⇌ 2-Oxoglutarate + O-Phospho-L-serine in the cytoplasm. phosphoserine transaminase reversible, encoded by PP_1768.
- L-2,4-Diaminobutanoate + 2 H+ + 2-Oxoglutarate ⇌ L-Aspartate 4-semialdehyde + L-Glutamate in the cytoplasm. DABA aminotransferase (EC 2.6.1.76), encoded by PP_2800 or PP_4223.
- H2O + O-Phospho-L-serine → L-Serine + Phosphate in the cytoplasm. phosphoserine phosphatase (L-serine) (EC 3.1.3.3), encoded by PP_4909.
- L-Serine ⇌ Ammonia + H+ + Pyruvate in the cytoplasm. L-serine ammonia-lyase (EC 4.3.1.15, 4.3.1.17, 4.3.1.19), encoded by PP_3446 or PP_5149.
- L-Serine ⇌ Pyruvate + Ammonium in the cytoplasm. L-serine deaminase (rev), encoded by PP_0297 or PP_0987 or PP_3144.
- L-Serine + ATP + tRNA(Ser) → AMP + Diphosphate + L-Seryl-tRNA(Ser) in the cytoplasm. Seryl-tRNA synthetase (EC 6.1.1.11), encoded by PP_4000.
- ATP + L-Homoserine → H+ + O-Phospho-L-homoserine + ADP in the cytoplasm. homoserine kinase (EC 2.7.1.39), encoded by PP_0121.
- H2O + O-Phospho-L-homoserine → Phosphate + L-Threonine in the cytoplasm. threonine synthase (EC 4.2.3.1), encoded by PP_1471.
- tRNA(Thr) + ATP + L-Threonine → AMP + Diphosphate + L-Threonyl-tRNA(Thr) in the cytoplasm. Threonyl-tRNA synthetase (EC 6.1.1.3), encoded by PP_2465.
- L-Threonine → 2-Oxobutanoate + Ammonium in the cytoplasm. L-threonine deaminase (EC 4.3.1.19), encoded by PP_3446 or PP_5149.
- Choline sulfate [periplasm] + ATP [cytoplasm] + H2O [cytoplasm] → H+ [cytoplasm] + Choline sulfate [cytoplasm] + Phosphate [cytoplasm] + ADP [cytoplasm]. Choline sulfate ABC transporter, encoded by (PP_0075 and PP_0076) or (PP_0868 and PP_0869 and PP_0870) or (PP_0868 and PP_0870 and PP_0871).
- Choline sulfate + H2O → H+ + Sulfate + Choline in the cytoplasm. choline sulphatase (EC 3.1.6.6), encoded by PP_0077.